RNA polymerase - Exiguobacterium sp. MH3
KEGG pathway exm03020
Organism: Exiguobacterium sp. MH3 (Prokaryotes > Bacteria > Bacilli > Exiguobacterium)
Genes are placed on KEGG's reference pathway by orthology. The organism may not use every step.
Class: Genetic Information Processing > Transcription

[Genes]
* U719_00445: DNA-directed RNA polymerase subunit beta [K03043; EC 2.7.7.6]
* U719_00450: DNA-directed RNA polymerase subunit beta' [K03046; EC 2.7.7.6]
* U719_00620: DNA-directed RNA polymerase subunit alpha [K03040; EC 2.7.7.6]
* U719_10875: DNA-directed RNA polymerase subunit omega [K03060; EC 2.7.7.6]
* U719_14945: DNA-directed RNA polymerase subunit delta [K03048]
